model_PKT_iprop (anicetdji/metabolic-modelling): Nucleotide Salvage Pathway
Organism: Escherichia coli str. K-12 substr. MG1655
139 reactions and 77 genes.
The model file names no subsystems; reactions are grouped by the subsystem or pathway that their identifiers have in BiGG, VMH, KEGG or MetaCyc, so a group may be only a fragment of its pathway.

reaction | equation | compartment | EC | gene rule | PMID
23PDE2pp: 2',3'-cyclic-nucleotide phosphodiesterase (UMP) (periplasm) | 2',3'-Cyclic UMP + H2O -> 3'-UMP + H+ | periplasm | 3.1.4.16 | cpdB | -
3NTD2pp: 3'-nucleotidase (UMP) (periplasm) | 3'-UMP + H2O -> Phosphate + Uridine | periplasm | 3.1.3.6 | cpdB | -
23PDE4pp: 2',3'-cyclic-nucleotide phosphodiesterase (CMP) (periplasm) | 2',3'-Cyclic CMP + H2O -> 3'-cmp + H+ | periplasm | 3.1.4.16 | cpdB | -
3NTD4pp: 3'-nucleotidase (CMP) (periplasm) | 3'-cmp + H2O -> Cytidine + Phosphate | periplasm | 3.1.3.6 | cpdB | -
23PDE7pp: 2',3'-cyclic-nucleotide phosphodiesterase (AMP) (periplasm) | 2',3'-Cyclic AMP + H2O -> 3'-AMP + H+ | periplasm | 3.1.4.16 | cpdB | -
3NTD7pp: 3'-nucleotidase (AMP) (periplasm) | 3'-AMP + H2O -> Adenosine + Phosphate | periplasm | 3.1.3.6 | cpdB | -
23PDE9pp: 2',3'-cyclic-nucleotide phosphodiesterase (GMP) (periplasm) | 2',3'-Cyclic GMP + H2O -> 3'-GMP + H+ | periplasm | 3.1.4.16 | cpdB | -
3NTD9pp: 3'-nucleotidase (GMP) (periplasm) | 3'-GMP + H2O -> Guanosine + Phosphate | periplasm | 3.1.3.6 | cpdB | -
ADK1: adenylate kinase | AMP + ATP <-> 2 ADP | cytoplasm | 2.7.4.3 | adk | -
ADK3: adentylate kinase (GTP) | AMP + GTP <-> ADP + GDP | cytoplasm | 2.7.4.10, 2.7.4.4 | adk | -
ADNCYC: adenylate cyclase | ATP -> cAMP + Diphosphate | cytoplasm | 4.6.1.1 | cyaA | -
PDE1: 3',5'-cyclic-nucleotide phosphodiesterase | cAMP + H2O -> AMP + H+ | cytoplasm | 3.1.4.17, 3.1.4.53 | dosP | -
ADPRDP: ADPribose diphosphatase | ADPribose + H2O -> AMP + 2 H+ + alpha-D-Ribose 5-phosphate | cytoplasm | 3.6.1.13 | nudE or nudF | -
AMPN: AMP nucleosidase | AMP + H2O -> Adenine + alpha-D-Ribose 5-phosphate | cytoplasm | 3.2.2.4 | amn | -
ADD: adenine deaminase | Adenine + H2O + H+ -> Hypoxanthine + Ammonium | cytoplasm | 3.5.4.2 | adeD | -
HXAND: hypoxanthine dehydrogenase | H2O + Hypoxanthine + NAD+ -> H+ + NADH + Xanthine | cytoplasm | 1.17.1.4 | xdhA and xdhB and xdhC | -
PUNP7: purine-nucleoside phosphorylase (Xanthosine) | Phosphate + Xanthosine <-> alpha-D-Ribose 1-phosphate + Xanthine | cytoplasm | 2.4.2.-, 2.4.2.1 | xapA | -
PUNP1: purine-nucleoside phosphorylase (Adenosine) | Adenosine + Phosphate <-> Adenine + alpha-D-Ribose 1-phosphate | cytoplasm | 2.4.2.1 | deoD | -
ADPT: adenine phosphoribosyltransferase | Adenine + 5-Phospho-alpha-D-ribose 1-diphosphate -> AMP + Diphosphate | cytoplasm | 2.4.2.7, 2.4.2.8 | apt | -
PUNP2: purine-nucleoside phosphorylase (Deoxyadenosine) | Deoxyadenosine + Phosphate <-> 2-Deoxy-D-ribose 1-phosphate + Adenine | cytoplasm | 2.4.2.1 | deoD | -
DURIPP: deoxyuridine phosphorylase | Deoxyuridine + Phosphate <-> 2-Deoxy-D-ribose 1-phosphate + Uracil | cytoplasm | 2.4.2.1, 2.4.2.2, 2.4.2.3 | deoA or deoD | -
PUNP4: purine-nucleoside phosphorylase (Deoxyguanosine) | Deoxyguanosine + Phosphate <-> 2-Deoxy-D-ribose 1-phosphate + Guanine | cytoplasm | 2.4.2.1, 2.4.2.4 | xapA or deoD | -
PUNP6: purine-nucleoside phosphorylase (Deoxyinosine) | Deoxyinosine + Phosphate <-> 2-Deoxy-D-ribose 1-phosphate + Hypoxanthine | cytoplasm | 2.4.2.1, 2.4.2.4 | xapA or deoD | -
TMDPP: thymidine phosphorylase | Phosphate + Thymidine <-> 2-Deoxy-D-ribose 1-phosphate + Thymine | cytoplasm | 2.4.2.2, 2.4.2.4 | deoA | -
HXPRT: hypoxanthine phosphoribosyltransferase (Hypoxanthine) | Hypoxanthine + 5-Phospho-alpha-D-ribose 1-diphosphate -> IMP + Diphosphate | cytoplasm | 2.4.2.8 | gpt or hpt | -
NTD11: 5'-nucleotidase (IMP) | H2O + IMP -> Inosine + Phosphate | cytoplasm | 3.1.3.5, 3.1.3.99 | umpG | -
INSH: Inosine hydrolase | H2O + Inosine -> Hypoxanthine + D-Ribose | cytoplasm | 3.2.2.1, 3.2.2.2, 3.2.2.8 | rihC | -
PUNP5: purine-nucleoside phosphorylase (Inosine) | Inosine + Phosphate <-> Hypoxanthine + alpha-D-Ribose 1-phosphate | cytoplasm | 2.4.2.1, 2.4.2.15 | xapA or deoD | -
PUNP3: purine-nucleoside phosphorylase (Guanosine) | Guanosine + Phosphate <-> Guanine + alpha-D-Ribose 1-phosphate | cytoplasm | 2.4.2.1, 2.4.2.15 | xapA or deoD | -
GUAD: guanine deaminase | Guanine + H2O + H+ -> Ammonium + Xanthine | cytoplasm | 3.5.4.3 | guaD | -
XAND: xanthine dehydrogenase | H2O + NAD+ + Xanthine -> H+ + NADH + Urate | cytoplasm | 1.17.1.4 | xdhA and xdhB and xdhC | -
XPPT: xanthine phosphoribosyltransferase | 5-Phospho-alpha-D-ribose 1-diphosphate + Xanthine -> Diphosphate + Xanthosine 5'-phosphate | cytoplasm | 2.4.2.22, 2.4.2.8 | gpt | -
NTD10: 5'-nucleotidase (XMP) | H2O + Xanthosine 5'-phosphate -> Phosphate + Xanthosine | cytoplasm | 3.1.3.5 | umpG | -
XTSNH: Xanthosine hydrolase | H2O + Xanthosine -> D-Ribose + Xanthine | cytoplasm | 3.2.2.1 | rihC | -
GUAPRT: guanine phosphoribosyltransferase | Guanine + 5-Phospho-alpha-D-ribose 1-diphosphate -> GMP + Diphosphate | cytoplasm | 2.4.2.22, 2.4.2.7, 2.4.2.8 | gpt or hpt | -
GK1: guanylate kinase (GMP:ATP) | ATP + GMP <-> ADP + GDP | cytoplasm | 2.7.4.8 | gmk | -
NTD9: 5'-nucleotidase (GMP) | GMP + H2O -> Guanosine + Phosphate | cytoplasm | 3.1.3.5 | umpG | -
GSNK: guanosine kinase | ATP + Guanosine -> ADP + GMP + H+ | cytoplasm | 2.7.1.73 | gsk | -
PYNP2r: pyrimidine-nucleoside phosphorylase (uracil) | Phosphate + Uridine <-> alpha-D-Ribose 1-phosphate + Uracil | cytoplasm | 2.4.2.2, 2.4.2.3 | udp | -
DURADx: dihydrouracil dehydrogenase (NAD) | 5,6-dihydrouracil + NAD+ <-> H+ + NADH + Uracil | cytoplasm | 1.3.1.1 | preA and preT | -
PYROX: pyrimidine oxygenase | H+ + NADH + O2 + Uracil -> NAD+ + Ureidoacrylate peracid | cytoplasm | - | rutA and rutF | -
URACPAH: peroxyureidoacrylate hydrolase | H2O + Ureidoacrylate peracid -> Carbamate + H+ + Peroxyaminoacrylate | cytoplasm | 3.5.1.110 | rutB | -
CBMD: carbamate deaminase | Carbamate + 2 H+ -> CO2 + Ammonium | cytoplasm | 3.5.1.110, 4.2.1.104 | none (spontaneous) | -
POAACR: peroxyaminoacrylate reductase | NADH + Peroxyaminoacrylate -> 3-Aminoacrylate + H2O + NAD+ | cytoplasm | - | rutC | -
3AMACHYD: 3-aminoacrylate hydrolase | 3-Aminoacrylate + H2O + H+ -> Malonate semialdehyde + Ammonium | cytoplasm | 3.5.1.- | rutD | -
MSAR: malonic semialdehyde reductase | H+ + Malonate semialdehyde + NADPH -> 3-Hydroxypropanoate + NADP+ | cytoplasm | 1.1.1.-, 1.1.1.298 | rutE or ydfG | -
UPPRT: uracil phosphoribosyltransferase | 5-Phospho-alpha-D-ribose 1-diphosphate + Uracil -> Diphosphate + UMP | cytoplasm | 2.4.2.9 | upp | -
NTD2: 5'-nucleotidase (UMP) | H2O + UMP -> Phosphate + Uridine | cytoplasm | 3.1.3.5 | umpG or yjjG | -
URIK2: uridine kinase (GTP:Uridine) | GTP + Uridine -> GDP + H+ + UMP | cytoplasm | 2.7.1.48 | udk | -
UMPK: UMP kinase | ATP + UMP <-> ADP + UDP | cytoplasm | 2.7.4.14, 2.7.4.22, 2.7.4.4 | cmk or pyrH | -
INSK: insosine kinase | ATP + Inosine -> ADP + H+ + IMP | cytoplasm | 2.7.1.73 | gsk | -
AP4AS: Ap4A synthetase | 2 ATP + H+ -> P1,P4-Bis(5'-adenosyl) tetraphosphate + Diphosphate | cytoplasm | 2.7.7 | lysU | -
AP4AH: Ap4A hydrolase | P1,P4-Bis(5'-adenosyl) tetraphosphate + H2O -> 2 ADP + 2 H+ | cytoplasm | 3.6.1.41 | apaH | -
AP5AH: Ap5A hydrolase | P1,P5-Bis(5'-adenosyl) pentaphosphate + H2O -> ADP + ATP + 2 H+ | cytoplasm | 3.6.1.61 | apaH | -
ATPHs: ATP amine hydrolysis (spontaneous) | ATP + H2O + H+ -> ITP + Ammonium | cytoplasm | 3.5.4.17, 3.5.4.18 | none (spontaneous) | -
ADK4: adentylate kinase (ITP) | AMP + ITP <-> ADP + IDP | cytoplasm | - | adk | -
NTP10: nucleoside-triphosphatase (ITP) | H2O + ITP -> H+ + IDP + Phosphate | cytoplasm | 3.6.1, 3.6.1.5 | rsgA or yjjX | -
NTPP9: Nucleoside triphosphate pyrophosphorylase (itp) | H2O + ITP -> H+ + IMP + Diphosphate | cytoplasm | 3.6.1.-, 3.6.1.8, 3.6.1.9 | rdgB | -
CMPN: CMP nucleosidase | CMP + H2O -> Cytosine + alpha-D-Ribose 5-phosphate | cytoplasm | 3.2.2.10 | - | -
CSND: Cytosine deaminase | Cytosine + H2O + H+ -> Ammonium + Uracil | cytoplasm | 3.5.4.1 | codA | -
CYTK1: cytidylate kinase (CMP) | ATP + CMP <-> ADP + CDP | cytoplasm | 2.7.4.14, 2.7.4.25 | cmk | -
NDPK3: nucleoside-diphosphate kinase (ATP:CDP) | ATP + CDP <-> ADP + CTP | cytoplasm | 2.7.4.6 | ndk or adk | -
NTP5: nucleoside-triphosphatase (CTP) | CTP + H2O -> CDP + H+ + Phosphate | cytoplasm | 3.6.1.15, 3.6.1.5 | rsgA | -
RNDR3: ribonucleoside-diphosphate reductase (CDP) | CDP + Reduced thioredoxin -> dCDP + H2O + Oxidized thioredoxin | cytoplasm | 1.17.4.1 | ((nrdA and nrdB) and trxA) or ((nrdA and nrdB) and trxC) | -
CYTK2: cytidylate kinase (dCMP) | ATP + dCMP <-> ADP + dCDP | cytoplasm | 2.7.4.13, 2.7.4.14, 2.7.4.25 | cmk | -
NDPK7: nucleoside-diphosphate kinase (ATP:dCDP) | ATP + dCDP <-> ADP + dCTP | cytoplasm | 2.7.4.6 | adk or ndk | -
DCTPD: dCTP deaminase | dCTP + H2O + H+ -> dUTP + Ammonium | cytoplasm | 3.5.4.13 | dcd | -
DUTPDP: dUTP diphosphatase | dUTP + H2O -> dUMP + H+ + Diphosphate | cytoplasm | 3.6.1.-, 3.6.1.23, 3.6.1.9 | dut or nudI | -
NTD1: 5'-nucleotidase (dUMP) | dUMP + H2O -> Deoxyuridine + Phosphate | cytoplasm | 3.1.3.5, 3.1.3.89 | yfbR or umpG or yjjG | -
DURIK1: deoxyuridine kinase (ATP:Deoxyuridine) | ATP + Deoxyuridine -> ADP + dUMP + H+ | cytoplasm | 2.7.1.145, 2.7.1.21 | tdk | -
TMDS: thymidylate synthase | dUMP + 5,10-Methylenetetrahydrofolate -> 7,8-Dihydrofolate + dTMP | cytoplasm | 2.1.1.45 | thyA | -
DTMPK: dTMP kinase | ATP + dTMP <-> ADP + dTDP | cytoplasm | 2.7.4.12, 2.7.4.13, 2.7.4.9 | tmk | -
NDPK4: nucleoside-diphosphate kinase (ATP:dTDP) | ATP + dTDP <-> ADP + dTTP | cytoplasm | 2.7.4.6 | adk or ndk | -
NTPP7: Nucleoside triphosphate pyrophosphorylase (dttp) | dTTP + H2O -> dTMP + H+ + Diphosphate | cytoplasm | 3.6.1.19, 3.6.1.9 | mazG or nudI | -
NTD5: 5'-nucleotidase (dTMP) | dTMP + H2O -> Phosphate + Thymidine | cytoplasm | 3.1.3.35, 3.1.3.5, 3.1.3.89 | yfbR or umpG or yjjG | -
TMDK1: thymidine kinase (ATP:thymidine) | ATP + Thymidine -> ADP + dTMP + H+ | cytoplasm | 2.7.1.145, 2.7.1.21 | tdk | -
NDPK6: nucleoside-diphosphate kinase (ATP:dUDP) | ATP + dUDP <-> ADP + dUTP | cytoplasm | 2.7.4.6 | ndk or adk | -
NTPP3: Nucleoside triphosphate pyrophosphorylase (dctp) | dCTP + H2O -> dCMP + H+ + Diphosphate | cytoplasm | 3.6.1.12, 3.6.1.65, 3.6.1.9 | mazG or nudI or nudG | -
NTD3: 5'-nucleotidase (dCMP) | dCMP + H2O -> Deoxycytidine + Phosphate | cytoplasm | 3.1.3.5, 3.1.3.89 | umpG or yfbR | -
DCYTD: deoxycytidine deaminase | Deoxycytidine + H2O + H+ -> Deoxyuridine + Ammonium | cytoplasm | 3.5.4.5 | cdd | -
RNDR3b: ribonucleoside-diphosphate reductase (CDP) (glutaredoxin) | CDP + glutaredoxin (reduced) -> dCDP + glutaredoxin (oxidized) + H2O | cytoplasm | - | (grxA and (nrdE and nrdF)) or (grxC and (nrdE and nrdF)) or (grxD and (nrdE and nrdF)) or (grxB and (nrdE and nrdF)) | -
NTPP4: Nucleoside triphosphate pyrophosphorylase (ctp) | CTP + H2O -> CMP + H+ + Diphosphate | cytoplasm | 3.6.1.65, 3.6.1.8, 3.6.1.9 | nudG or mazG | -
RNTR3c2: ribonucleoside-triphosphate reductase (CTP) (flavodoxin) | CTP + 2 Flavodoxin reduced + 2 H+ -> dCTP + 2 flavodoxin semi oxidized + H2O | cytoplasm | - | (fldA and fpr and nrdD and nrdG) or (fldB and fpr and nrdD and nrdG) or (fldA and nrdD) or (fldB and nrdD) | -
GP4GH: Gp4G hydrolase | P1,P4-Bis(5'-guanosyl) tetraphosphate + H2O -> 2 GDP + 2 H+ | cytoplasm | - | apaH | -
GTPHs: GTP amine hydrolysis (spontaneous) | GTP + H2O + H+ -> Ammonium + XTP | cytoplasm | - | none (spontaneous) | -
NTP12: nucleoside-triphosphatase (XTP) | H2O + XTP -> H+ + Phosphate + XDP | cytoplasm | 3.6.1 | yjjX | -
NTPP11: Nucleoside triphosphate pyrophosphorylase (xtp) | H2O + XTP -> H+ + Diphosphate + Xanthosine 5'-phosphate | cytoplasm | 3.6.1.-, 3.6.1.66 | rdgB | -
GUACYC: guanylate cyclase | GTP -> 3',5'-Cyclic GMP + Diphosphate | cytoplasm | 4.6.1.1, 4.6.1.2 | - | -
PDE4: 3',5'-cyclic-nucleotide phosphodiesterase | 3',5'-Cyclic GMP + H2O -> GMP + H+ | cytoplasm | 3.1.4.17, 3.1.4.35 | dosP | -
NDPK1: nucleoside-diphosphate kinase (ATP:GDP) | ATP + GDP <-> ADP + GTP | cytoplasm | 2.7.4.6 | adk or ndk | -
NDPK2: nucleoside-diphosphate kinase (ATP:UDP) | ATP + UDP <-> ADP + UTP | cytoplasm | 2.7.4.6 | adk or ndk | -
NTPP8: Nucleoside triphosphate pyrophosphorylase (utp) | H2O + UTP -> H+ + Diphosphate + UMP | cytoplasm | 3.6.1.8, 3.6.1.9 | mazG | -
RNTR4c2: ribonucleoside-triphosphate reductase (UTP) (flavodoxin) | 2 Flavodoxin reduced + 2 H+ + UTP -> dUTP + 2 flavodoxin semi oxidized + H2O | cytoplasm | - | (fldA and fpr and nrdD and nrdG) or (fldB and fpr and nrdD and nrdG) or (fldA and nrdD) or (fldB and nrdD) | -
NNATr: nicotinate-nucleotide adenylyltransferase | ATP + H+ + Nicotinate D-ribonucleotide <-> Deamino-NAD+ + Diphosphate | cytoplasm | 2.7.7.1, 2.7.7.18 | nadD | -
NTD10pp: 5'-nucleotidase (XMP) | H2O + Xanthosine 5'-phosphate -> Phosphate + Xanthosine | periplasm | 3.1.3.5 | ushA or aphA | -
NTD11pp: 5'-nucleotidase (IMP) | H2O + IMP -> Inosine + Phosphate | periplasm | 3.1.3.5, 3.1.3.99 | ushA or aphA | -
NTD12pp: 5'-nucleotidase (dIMP) (periplasm) | dIMP + H2O -> Deoxyinosine + Phosphate | periplasm | - | ushA or aphA | -
NTD1pp: 5'-nucleotidase (dUMP) | dUMP + H2O -> Deoxyuridine + Phosphate | periplasm | 3.1.3.5, 3.1.3.89 | ushA or aphA | -
NTD2pp: 5'-nucleotidase (UMP) | H2O + UMP -> Phosphate + Uridine | periplasm | 3.1.3.5 | ushA or aphA | -
NTD3pp: 5'-nucleotidase (dCMP) | dCMP + H2O -> Deoxycytidine + Phosphate | periplasm | 3.1.3.5, 3.1.3.89 | ushA or aphA | -
NTD4: 5'-nucleotidase (CMP) | CMP + H2O -> Cytidine + Phosphate | cytoplasm | 3.1.3.5, 3.1.3.91 | umpG | -
CYTD: cytidine deaminase | Cytidine + H2O + H+ -> Ammonium + Uridine | cytoplasm | 3.5.4.5 | cdd | -
CYTDK2: cytidine kinase (GTP) | Cytidine + GTP -> CMP + GDP + H+ | cytoplasm | 2.7.1.213, 2.7.1.48 | udk | -
NTD4pp: 5'-nucleotidase (CMP) | CMP + H2O -> Cytidine + Phosphate | periplasm | 3.1.3.5, 3.1.3.91 | ushA or aphA | -
NTD5pp: 5'-nucleotidase (dTMP) | dTMP + H2O -> Phosphate + Thymidine | periplasm | 3.1.3.35, 3.1.3.5, 3.1.3.89 | ushA or aphA | -
NTD6pp: 5'-nucleotidase (dAMP) | dAMP + H2O -> Deoxyadenosine + Phosphate | periplasm | 3.1.3.5, 3.1.3.89 | ushA or aphA | -
NTD7: 5'-nucleotidase (AMP) | AMP + H2O -> Adenosine + Phosphate | cytoplasm | 3.1.3.5 | umpG | -
ADA: Adenosine deaminase | Adenosine + H2O + H+ -> Inosine + Ammonium | cytoplasm | 3.5.4.4 | add | -
ADNK1: adenosine kinase | Adenosine + ATP -> ADP + AMP + H+ | cytoplasm | 2.7.1.20, 2.7.1.74 | adk | -
NTD7pp: 5'-nucleotidase (AMP) | AMP + H2O -> Adenosine + Phosphate | periplasm | 3.1.3.5 | ushA or aphA | -
NTD8pp: 5'-nucleotidase (dGMP) | dGMP + H2O -> Deoxyguanosine + Phosphate | periplasm | 3.1.3.5, 3.1.3.89 | ushA or aphA | -
NTD9pp: 5'-nucleotidase (GMP) | GMP + H2O -> Guanosine + Phosphate | periplasm | 3.1.3.5 | ushA or aphA | -
NTP3: nucleoside-triphosphatase (GTP) | GTP + H2O -> GDP + H+ + Phosphate | cytoplasm | 3.6.1.15, 3.6.1.5, 3.6.5.1 | rsgA | -
NTP3pp: nucleoside-triphosphatase (GTP) (periplasm) | GTP + H2O -> GDP + H+ + Phosphate | periplasm | 3.6.1.15, 3.6.1.5, 3.6.5.1 | appA | -
NTPP2: Nucleoside triphosphate pyrophosphorylase (gtp) | GTP + H2O -> GMP + H+ + Diphosphate | cytoplasm | 3.6.1.-, 3.6.1.8, 3.6.1.9 | mutT or mazG | -
NTPP6: Nucleoside triphosphate pyrophosphorylase (atp) | ATP + H2O -> AMP + H+ + Diphosphate | cytoplasm | 3.6.1.8, 3.6.1.9 | mazG | -
NTPTP2: Nucleoside triphosphate tripolyhydrolase | GTP + H2O -> Guanosine + Inorganic triphosphate | cytoplasm | - | dgt | -
RNDR1: ribonucleoside-diphosphate reductase (ADP) | ADP + Reduced thioredoxin -> dADP + H2O + Oxidized thioredoxin | cytoplasm | 1.17.4.1 | ((nrdA and nrdB) and trxC) or ((nrdA and nrdB) and trxA) | -
DADK: deoxyadenylate kinase | ATP + dAMP <-> ADP + dADP | cytoplasm | 2.7.4.11, 2.7.4.13, 2.7.4.3 | adk | -
NDPK8: nucleoside-diphosphate kinase (ATP:dADP) | ATP + dADP <-> ADP + dATP | cytoplasm | 2.7.4.6 | adk or ndk | -
DATPHs: dATP amine hydrolysis (spontaneous) | dATP + H2O + H+ -> dITP + Ammonium | cytoplasm | - | none (spontaneous) | -
NTP11: nucleoside-triphosphatase (dITP) | dITP + H2O -> dIDP + H+ + Phosphate | cytoplasm | - | yjjX | -
NTPP10: Nucleoside triphosphate pyrophosphorylase (ditp) | dITP + H2O -> dIMP + H+ + Diphosphate | cytoplasm | 3.6.1.-, 3.6.1.66 | rdgB | -
NTD12: 5'-nucleotidase (dIMP) | dIMP + H2O -> Deoxyinosine + Phosphate | cytoplasm | - | yfbR or umpG | -
NTPP5: Nucleoside triphosphate pyrophosphorylase (datp) | dATP + H2O -> dAMP + H+ + Diphosphate | cytoplasm | 3.6.1.19, 3.6.1.9 | mazG or nudB | -
NTD6: 5'-nucleotidase (dAMP) | dAMP + H2O -> Deoxyadenosine + Phosphate | cytoplasm | 3.1.3.5, 3.1.3.89 | yfbR or umpG | -
DADA: Deoxyadenosine deaminase | Deoxyadenosine + H2O + H+ -> Deoxyinosine + Ammonium | cytoplasm | 3.5.4.4 | add | -
RNDR1b: ribonucleoside-diphosphate reductase (ADP) (glutaredoxin) | ADP + glutaredoxin (reduced) -> dADP + glutaredoxin (oxidized) + H2O | cytoplasm | - | (grxB and (nrdE and nrdF)) or (grxC and (nrdE and nrdF)) or (grxD and (nrdE and nrdF)) or (grxA and (nrdE and nrdF)) | -
RNDR2: ribonucleoside-diphosphate reductase (GDP) | GDP + Reduced thioredoxin -> dGDP + H2O + Oxidized thioredoxin | cytoplasm | 1.17.4.1 | ((nrdA and nrdB) and trxA) or ((nrdA and nrdB) and trxC) | -
DGK1: deoxyguanylate kinase (dGMP:ATP) | ATP + dGMP <-> ADP + dGDP | cytoplasm | 2.7.4.12, 2.7.4.13, 2.7.4.8 | gmk | -
NDPK5: nucleoside-diphosphate kinase (ATP:dGDP) | ATP + dGDP <-> ADP + dGTP | cytoplasm | 2.7.4.6 | adk or ndk | -
NTPP1: Nucleoside triphosphate pyrophosphorylase (dgtp) | dGTP + H2O -> dGMP + H+ + Diphosphate | cytoplasm | 3.6.1.-, 3.6.1.19, 3.6.1.9 | mutT or mazG | -
NTD8: 5'-nucleotidase (dGMP) | dGMP + H2O -> Deoxyguanosine + Phosphate | cytoplasm | 3.1.3.5, 3.1.3.89 | yfbR or umpG | -
NTPTP1: Nucleoside triphosphate tripolyhydrolase | dGTP + H2O -> Deoxyguanosine + Inorganic triphosphate | cytoplasm | 3.1.5.1 | dgt | -
RNDR2b: ribonucleoside-diphosphate reductase (GDP) (glutaredoxin) | GDP + glutaredoxin (reduced) -> dGDP + glutaredoxin (oxidized) + H2O | cytoplasm | - | (grxA and (nrdE and nrdF)) or (grxC and (nrdE and nrdF)) or (grxB and (nrdE and nrdF)) or (grxD and (nrdE and nrdF)) | -
RNDR4: ribonucleoside-diphosphate reductase (UDP) | Reduced thioredoxin + UDP -> dUDP + H2O + Oxidized thioredoxin | cytoplasm | 1.17.4.1 | ((nrdA and nrdB) and trxA) or ((nrdA and nrdB) and trxC) | -
RNDR4b: ribonucleoside-diphosphate reductase (UDP) (glutaredoxin) | glutaredoxin (reduced) + UDP -> dUDP + glutaredoxin (oxidized) + H2O | cytoplasm | - | (grxA and (nrdE and nrdF)) or (grxB and (nrdE and nrdF)) or (grxC and (nrdE and nrdF)) or (grxD and (nrdE and nrdF)) | -
RNTR1c2: ribonucleoside-triphosphate reductase (ATP) (flavodoxin) | ATP + 2 Flavodoxin reduced + 2 H+ -> dATP + 2 flavodoxin semi oxidized + H2O | cytoplasm | - | (fldA and fpr and nrdD and nrdG) or (fldB and fpr and nrdD and nrdG) or (fldA and nrdD) or (fldB and nrdD) | -
RNTR2c2: ribonucleoside-triphosphate reductase (GTP) (flavodoxin) | 2 Flavodoxin reduced + GTP + 2 H+ -> dGTP + 2 flavodoxin semi oxidized + H2O | cytoplasm | - | (fldA and fpr and nrdD and nrdG) or (fldB and fpr and nrdD and nrdG) or (fldA and nrdD) or (fldB and nrdD) | -